One subsystem of EMBL GEMs Acetobacterium wieringae DSM 1911, a genome-scale metabolic model of Acetobacterium wieringae DSM 1911: 12 reactions and 12 genes.
The model file names no subsystems; reactions are grouped by the subsystem or pathway that their identifiers have in BiGG, VMH, KEGG or MetaCyc, so a group may be only a fragment of its pathway.

1. L-alanine dehydrogenase, EC 1.4.1.1
   L-Alanine + H2O + NAD+ -> H+ + NADH + Ammonium + Pyruvate  (cytosol)
   Genes: WP_070370172.1

2. Citramalate synthase
   Acetyl-CoA + H2O + Pyruvate -> CoA + H+ + Citramalate  (cytosol)
   Genes: WP_070370562.1

3. Citramalate dehydratase
   Citramalate <-> H2O + Citraconate  (cytosol)
   Genes: WP_070372157.1 and WP_070372158.1

4. 3-methylmalate hydratase, EC 4.2.1.35
   H2O + Citraconate <-> D-erythro-3-Methylmalate  (cytosol)
   Genes: WP_070372157.1 and WP_070372158.1

5. 3-methylmalate dehydrogenase, EC 1.1.1
   NAD+ + D-erythro-3-Methylmalate -> H+ + NADH + 2-methyl-3-oxosuccinate  (cytosol)

6. 2-methyl-3-oxosuccinate decarboxylation, EC 4.1.1.3
   H+ + 2-methyl-3-oxosuccinate -> 2-Oxobutanoate + CO2  (cytosol)
   Genes: none (spontaneous)

7. Carboxyspermidine dehydrogenase, EC 1.5.1.43
   L-Aspartate 4-semialdehyde + H+ + NADPH + Putrescine -> H2O + NADP+ + Carboxyspermidine  (cytosol)
   Genes: WP_070370931.1

8. Carboxynorspermidine decarboxylase, EC 4.1.1.96
   H+ + Carboxyspermidine -> CO2 + Spermidine  (cytosol)
   Genes: WP_070371041.1

9. LL-diaminopimelate aminotransferase, EC 2.6.1.83
   LL-2,6-Diaminoheptanedioate + 2-Oxoglutarate -> L-Glutamate + H+ + H2O + 2,3,4,5-Tetrahydrodipicolinate  (cytosol)
   Genes: WP_070369474.1

10. Ornithine transacetylase, EC 2.3.1.35
   N2-Acetyl-L-ornithine + L-Glutamate <-> N-Acetyl-L-glutamate + Ornithine  (cytosol)
   Genes: WP_070370186.1 or WP_070370524.1

11. Phenylacetate-CoA ligase (hydroxyphenylacetate), EC 6.2.1.-
   ATP + CoA + 4-Hydroxyphenylacetate -> AMP + Diphosphate + 4 Hydroxyphenylacetyl CoA C29H42N7O18P3S  (cytosol)
   Genes: WP_070371011.1 or WP_070371536.1 or WP_070372324.1

12. Phenylacetate-CoA ligase (indoleacetate)
   ATP + CoA + Indole 3 acetate -> AMP + Diphosphate + S-2-(indol-3-yl)acetyl-CoA  (cytosol)
   Genes: WP_070371011.1 or WP_070371536.1 or WP_070372324.1

Genes: WP_070370172.1, WP_070372157.1, WP_070372158.1, WP_070370562.1, WP_070371041.1, WP_070370931.1, WP_070369474.1, WP_070370186.1, WP_070370524.1, WP_070371011.1, WP_070371536.1, WP_070372324.1

Subsystem: Amino Acid Metabolism